KBase model GCF_000012965.1: D-Glutamine and D-glutamate metabolism
Organism: Sulfurimonas denitrificans DSM 1251
3 reactions and 3 genes.
The model file names no subsystems; reactions are grouped by the subsystem or pathway that their identifiers have in BiGG, VMH, KEGG or MetaCyc, so a group may be only a fragment of its pathway.

1. UDP-N-acetylmuramate:L-alanine ligase (ADP-forming), EC 6.3.2.8
   ATP + L-Alanine + UDP-MurNAc -> ADP + Phosphate + H+ + UDP-N-acetylmuramoyl-L-alanine  (cytosol)
   Genes: SUDEN_RS03960
   KEGG R03193

2. UDP-N-acetylmuramoyl-L-alanine:D-glutamate ligase(ADP-forming), EC 6.3.2.9
   ATP + D-Glutamate + UDP-N-acetylmuramoyl-L-alanine -> ADP + Phosphate + H+ + UDP-N-acetylmuramoyl-L-alanyl-D-glutamate  (cytosol)
   Genes: SUDEN_RS08405
   KEGG R02783

3. glutamate racemase, EC 5.1.1.3
   L-Glutamate <-> D-Glutamate  (cytosol)
   Genes: SUDEN_RS08100
   KEGG R00260